Streptomycin biosynthesis - Pseudomonas chlororaphis PCL1606
KEGG pathway pcz00521
Organism: Pseudomonas chlororaphis PCL1606 (Prokaryotes > Bacteria > other Gammaproteobacteria > Pseudomonas)
Derived from the reference map by orthology, which does not show that the pathway is active here.
Class: Metabolism > Biosynthesis of other secondary metabolites

Streptomycin is an aminocyclitol-aminoglycoside antibiotic produced by Streptomyces griseus. Streptomycin consists of aminocyclitol (streptidine), 6-deoxyhexose (streptose), and N-methyl-L-glucosamine moieties, which are formed by independent biosynthetic pathways. All of the moieties are derived from D-glucose. The streptidine moiety is synthesized via myo-inositol, which is then oxidized at C-1 and transaminated to give scyllo-inosamine. After phosphorylation, the compound is transamidinated by arginine. The same procedure is repeated at the C-3 position. The streptose moiety is made from D-glucose via a dTDP-glucose pathway. The exact biosynthetic route for the N-methyl-L-glucosamine moiety is unknown, though the biosynthetic gene cluster have been proposed.

dTDP-L-Rha biosynthesis, Glc-1P => dTDP-L-Rha (module M00793, complete in this genome):
1) D-Glucose 1-phosphate => dTDP-glucose. dTTP + D-Glucose 1-phosphate <=> Diphosphate + dTDP-glucose (R02328, EC 2.7.7.24). Catalysed by glucose-1-phosphate thymidylyltransferase: PCL1606_57680.
2) dTDP-glucose => dTDP-4-oxo-6-deoxy-D-glucose. dTDP-glucose <=> dTDP-4-oxo-6-deoxy-D-glucose + H2O (R06513, EC 4.2.1.46). Catalysed by dTDP-glucose 4,6-dehydratase: PCL1606_57670.
3) dTDP-4-oxo-6-deoxy-D-glucose <=> dTDP-4-dehydro-beta-L-rhamnose (R06514, EC 5.1.3.13). Catalysed by dTDP-4-dehydrorhamnose 3,5-epimerase: PCL1606_57690, PCL1606_44850.
4) dTDP-4-dehydro-beta-L-rhamnose => dTDP-L-rhamnose. dTDP-L-rhamnose + NADP+ <=> dTDP-4-dehydro-beta-L-rhamnose + NADPH + H+ (R02777, EC 1.1.1.133). Catalysed by dTDP-4-dehydrorhamnose reductase: PCL1606_07270, PCL1606_57700.

Further reactions:
D-Glucose 1-phosphate <=> D-Glucose 6-phosphate (R08639, EC 5.4.2.2). Catalysed by phosphoglucomutase: PCL1606_28010; phosphomannomutase / phosphoglucomutase: PCL1606_01460.
1D-myo-Inositol 3-phosphate => myo-Inositol. 1D-myo-Inositol 3-phosphate + H2O <=> myo-Inositol + Orthophosphate (R01187, EC 3.1.3.25). Catalysed by myo-inositol-1(or 4)-monophosphatase: PCL1606_12920.
myo-Inositol => 2,4,6/3,5-Pentahydroxycyclohexanone. myo-Inositol + NAD+ <=> 2,4,6/3,5-Pentahydroxycyclohexanone + NADH + H+ (R01183, EC 1.1.1.18). Catalysed by myo-inositol 2-dehydrogenase / D-chiro-inositol 1-dehydrogenase: PCL1606_36160.
D-Glucose => D-Glucose 6-phosphate. ATP + D-Glucose <=> ADP + D-Glucose 6-phosphate (R00299, EC 2.7.1.2). Catalysed by glucokinase: PCL1606_15570.

Compounds on the reference map, across all species:
D-Glucose; D-Glucose 6-phosphate; D-Glucose 1-phosphate; myo-Inositol; Streptomycin; dTDP-4-dehydro-beta-L-rhamnose; 2,4,6/3,5-Pentahydroxycyclohexanone; dTDP-glucose; Streptidine 6-phosphate; Streptomycin 6-phosphate; 1-Amino-1-deoxy-scyllo-inositol; Dihydrostreptomycin 6-phosphate; 1-Amino-1-deoxy-scyllo-inositol 4-phosphate; 1-Guanidino-1-deoxy-scyllo-inositol 4-phosphate; 1D-1-Guanidino-3-amino-1,3-dideoxy-scyllo-inositol; dTDP-L-rhamnose; dTDP-L-dihydrostreptose; 1D-myo-Inositol 3-phosphate; 1-Guanidino-1-deoxy-scyllo-inositol; 1D-1-Guanidino-1-deoxy-3-dehydro-scyllo-inositol; O-(1->4)-alpha-L-Dihydrostreptosyl-streptidine 6-phosphate; NDP-N-methyl-L-glucosamine; N1-Amidinostreptamine 6-phosphate; dTDP-4-oxo-6-deoxy-D-glucose

Modules complete in this genome:
dTDP-L-Rha biosynthesis, Glc-1P => dTDP-L-Rha (M00793)

Related pathways:
Polyketide sugar unit biosynthesis
